Pyrimidine synthesis in Salmonella enterica subsp enterica serovar Newport str CVM 35185
Subsystem of AGORA2 Salmonella enterica subsp enterica serovar Newport str CVM 35185, a genome-scale metabolic model of Salmonella enterica subsp enterica serovar Newport str CVM 35185, version 2.01. It holds 23 reactions and 22 genes.

1. Carbamoyl-Phosphate Synthase (Glutamine-Hydrolysing) (CBPS), EC 6.3.5.5
   2 ATP + L-glutamine + H2O + Bicarbonate => 2 ADP + Carbamoyl phosphate + L-glutamate + 2 H+ + phosphate  (cytosol)
   Genes: 789642.3.2834_4.peg or 789642.3.2835_1.peg
   Rhea 18636; KEGG R00575; MetaNetX MNXR96485

2. aspartate carbamoyltransferase (ASPCT), EC 2.1.3.2
   L-aspartate + Carbamoyl phosphate => N-Carbamoyl-L-aspartate + H+ + phosphate  (cytosol)
   Genes: 789642.3.2691_5.peg
   Rhea 20016; KEGG R01397; MetaNetX MNXR96080

3. Dihydroorotase (DHORTS), EC 3.5.2.3
   (S)-dihydroorotate + H2O <=> N-Carbamoyl-L-aspartate + H+  (cytosol)
   Genes: 789642.3.1620_6.peg
   Rhea 24299; KEGG R01993; MetaNetX MNXR97428

4. CTP Synthase (Glutamine) (CTPS2), EC 6.3.4.2
   ATP + L-glutamine + H2O + UTP => ADP + CTP + L-glutamate + 2 H+ + phosphate  (cytosol)
   Genes: 789642.3.2040_19.peg
   Rhea 26429; KEGG R00573; MetaNetX MNXR96945

5. dihydoorotic acid dehydrogenase (quinone8) (DHORD2), EC 1.3.5.2
   (S)-dihydroorotate + Ubiquinone-8 => Orotate + Ubiquinol-8  (cytosol)
   Genes: 789642.3.1953_7.peg
   MetaNetX MNXR68704

6. Orotidine-5-phosphate pyrophosphate phosphoribosyltransferase (OROTPT), EC 2.4.2.10
   Orotate + 5-Phospho-alpha-D-ribose 1-diphosphate => Orotidine 5-phosphate + Diphosphate  (cytosol)
   Genes: 789642.3.1686_13.peg
   MetaNetX MNXR69599

7. Orotidine-5-Phosphate Decarboxylase (OMPDC), EC 4.1.1.23
   H+ + Orotidine 5-phosphate => CO2 + UMP  (cytosol)
   Genes: 789642.3.4476_14.peg
   Rhea 11599; KEGG R00965; MetaNetX MNXR102190

8. dihydroorotic acid (menaquinone-8) (DHORD5), EC 1.3.5.2
   (S)-dihydroorotate + Menaquinone 8 => Menaquinol 8 + Orotate  (cytosol)
   Genes: 789642.3.1953_7.peg
   MetaNetX MNXR26702

9. Uridine Kinase (ATP:Uridine) (URIK1), EC 2.7.1.213, 2.7.1.48
   ATP + Uridine => ADP + H+ + UMP  (cytosol)
   Genes: SEEN185_RS27610 or WP_000132082.1 or (SEEN185_RS33560 or WP_000806780.1)
   KEGG R00964; MetaNetX MNXR105162

10. cytidine kinase (dCTP:Cytidine) (URIK10), EC 2.7.1.48
   Cytidine + dCTP => CMP + dCDP + H+  (cytosol)
   Genes: SEEN185_RS27610 or (SEEN185_RS33560 or WP_000806780.1)
   MetaNetX MNXR73903

11. cytidine kinase (dUTP:Cytidine) (URIK11), EC 2.7.1.48
   Cytidine + dUTP => CMP + dUDP + H+  (cytosol)
   Genes: SEEN185_RS27610 or (WP_000806780.1 or SEEN185_RS33560)
   MetaNetX MNXR73904

12. cytidine kinase (dATP:Cytidine) (URIK12), EC 2.7.1.48
   Cytidine + dATP => CMP + dADP + H+  (cytosol)
   Genes: SEEN185_RS27610 or (SEEN185_RS33560 or WP_000806780.1)
   MetaNetX MNXR59265

13. cytidine kinase (dGTP:Cytidine) (URIK13), EC 2.7.1.48
   Cytidine + dGTP => CMP + dGDP + H+  (cytosol)
   Genes: SEEN185_RS27610 or (SEEN185_RS33560 or WP_000806780.1)
   MetaNetX MNXR73843

14. cytidine kinase (dTTP:Cytidine) (URIK14), EC 2.7.1.48
   Cytidine + dTTP => CMP + dTDP + H+  (cytosol)
   Genes: SEEN185_RS27610 or (WP_000806780.1 or SEEN185_RS33560)
   MetaNetX MNXR73844

15. uridine kinase (GTP:Uridine) (URIK2), EC 2.7.1.48
   GTP + Uridine => GDP + H+ + UMP  (cytosol)
   Genes: SEEN185_RS27610 or WP_000132082.1 or (SEEN185_RS33560 or WP_000806780.1)
   KEGG R00968; MetaNetX MNXR105163

16. uridine kinase (ITP:Uridine) (URIK3), EC 2.7.1.48
   ITP(3-) + Uridine => H+ + IDP(3-) + UMP  (cytosol)
   Genes: SEEN185_RS27610 or WP_000132082.1 or (WP_000806780.1 or SEEN185_RS33560)
   KEGG R00970; MetaNetX MNXR105164

17. uridine kinase (UTP:Uridine) (URIK4), EC 2.7.1.48
   Uridine + UTP => H+ + UDP + UMP  (cytosol)
   Genes: SEEN185_RS27610 or (SEEN185_RS33560 or WP_000806780.1)
   MetaNetX MNXR73712

18. uridine kinase (dCTP:Uridine) (URIK5), EC 2.7.1.48
   dCTP + Uridine => dCDP + H+ + UMP  (cytosol)
   Genes: SEEN185_RS27610 or (WP_000806780.1 or SEEN185_RS33560)
   MetaNetX MNXR73895

19. uridine kinase (dUTP:Uridine) (URIK6), EC 2.7.1.48
   dUTP + Uridine => dUDP + H+ + UMP  (cytosol)
   Genes: SEEN185_RS27610 or (WP_000806780.1 or SEEN185_RS33560)
   MetaNetX MNXR73896

20. uridine kinase (dATP:Uridine) (URIK7), EC 2.7.1.48
   dATP + Uridine => dADP + H+ + UMP  (cytosol)
   Genes: SEEN185_RS27610 or (SEEN185_RS33560 or WP_000806780.1)
   MetaNetX MNXR59266

21. uridine kinase (dGTP:Uridine) (URIK8), EC 2.7.1.48
   dGTP + Uridine => dGDP + H+ + UMP  (cytosol)
   Genes: SEEN185_RS27610 or (WP_000806780.1 or SEEN185_RS33560)
   MetaNetX MNXR73814

22. uridine kinase (dTTP:Uridine) (URIK9), EC 2.7.1.48
   dTTP + Uridine => dTDP + H+ + UMP  (cytosol)
   Genes: SEEN185_RS27610 or (WP_000806780.1 or SEEN185_RS33560)
   MetaNetX MNXR73845

23. yUMP synthetase (YUMPS), EC 4.2.1.70
   alpha-D-Ribose 5-phosphate + uracil <=> H2O + Pseudouridine 5-phosphate  (cytosol)
   Genes: (SEEN185_RS24080 and SEEN185_RS43175) or (SEEN185_RS27095 and (WP_000846314.1 or SEEN185_RS31365) and SEEN185_RS31110 and SEEN185_RS37280 and (SEEN185_RS25985 or WP_000079130.1) and SEEN185_RS44690)
   MetaNetX MNXR70083

Genes: 789642.3.2691_5.peg, 789642.3.2834_4.peg, 789642.3.2835_1.peg, 789642.3.2040_19.peg, 789642.3.1953_7.peg, 789642.3.1620_6.peg, 789642.3.4476_14.peg, 789642.3.1686_13.peg, SEEN185_RS27610, WP_000132082.1, SEEN185_RS33560, WP_000806780.1, SEEN185_RS24080, SEEN185_RS43175, SEEN185_RS27095, WP_000846314.1, SEEN185_RS31365, SEEN185_RS31110, SEEN185_RS37280, SEEN185_RS25985, WP_000079130.1, SEEN185_RS44690